# De Novo Triacylglycerol Biosynthesis TG(15:0/22:5(7Z,10Z,13Z,16Z,19Z)/20:3(5Z,8Z,11Z)) (SMP0017573, PW018448)

Organism: Homo sapiens
Category: Metabolic

## Description
A triglyceride (TG, triacylglycerol, TAG, or triacylglyceride) is an ester derived from glycerol and three fatty acids. Triglycerides are the main constituents of body fat in humans and other animals, as well as vegetable fat. They are also present in the blood to enable the bidirectional transference of adipose fat and blood glucose from the liver, and are a major component of human skin oils. (Wikipedia) De novo biosynthesis of triglycerides is also known as the phosphatidic acid pathway, and it is mainly associated with the liver and adipose tissue. All membrane-localized enzymes are coloured dark green in the image. First, dihydroxyacetone phosphate (or glycerone phosphate) from glycolysis is used by the cytosolic enzyme glycerol-3-phosphate dehydrogenase [NAD(+)] to synthesize sn-glycerol 3-phosphate. Second, the mitochondrial outer membrane enzyme glycerol-3-phosphate acyltransferase esterifies an acyl-group to the sn-1 position of sn-glycerol 3-phosphate to form 1-acyl-sn-glycerol 3-phosphate (lysophosphatidic acid or LPA). The next three steps are localized to the endoplasmic reticulum membrane. The enzyme 1-acyl-sn-glycerol-3-phosphate acyltransferase converts LPA into phosphatidic acid (1,2-diacyl-sn-glycerol 3-phosphate) by esterifying an acyl-group to the sn-2 position of the glycerol backbone. Next, magnesium-dependent phosphatidate phosphatase catalyzes the conversion of phosphatidic acid into diacylglycerol. Last, the enzyme diacylglycerol O-acyltransferase synthesizes triacylglycerol from diacylglycerol and a fatty acyl-CoA.

## Proteins
Glycerol-3-phosphate acyltransferase 1, mitochondrial (GPAM, Q9HCL2); Glycerol-3-phosphate dehydrogenase [NAD(+)], cytoplasmic (GPD1, P21695); 1-acyl-sn-glycerol-3-phosphate acyltransferase alpha (AGPAT1, Q99943); Diacylglycerol O-acyltransferase 1 (DGAT1, O75907); Phosphatidate phosphatase LPIN1 (LPIN1, Q14693)

## Metabolites
Clupanodonoyl-CoA; Coenzyme A; DG(15:0/22:5(7Z,10Z,13Z,16Z,19Z)/0:0); Dihydroxyacetone phosphate; Glycerol 3-phosphate; Hydrogen Ion; LPA(15:0/0:0); Meadoyl-CoA; NAD; NADH; PA(15:0/22:5(7Z,10Z,13Z,16Z,19Z)); Pentadecanoyl-CoA; Phosphate; TG(15:0/22:5(7Z,10Z,13Z,16Z,19Z)/20:3(5Z,8Z,11Z)); Water

## Reactions
1. NADH + Dihydroxyacetone phosphate + Hydrogen Ion => NAD + Glycerol 3-phosphate; catalyst: Glycerol-3-phosphate dehydrogenase [NAD(+)], cytoplasmic (GPD1)
2. Pentadecanoyl-CoA + Glycerol 3-phosphate => Coenzyme A + LPA(15:0/0:0); catalyst: Glycerol-3-phosphate acyltransferase 1, mitochondrial (GPAM)
3. Clupanodonoyl-CoA + LPA(15:0/0:0) => Coenzyme A + PA(15:0/22:5(7Z,10Z,13Z,16Z,19Z)); catalyst: 1-acyl-sn-glycerol-3-phosphate acyltransferase alpha (AGPAT1)
4. Water + PA(15:0/22:5(7Z,10Z,13Z,16Z,19Z)) => DG(15:0/22:5(7Z,10Z,13Z,16Z,19Z)/0:0) + Phosphate; catalyst: Phosphatidate phosphatase LPIN1 (LPIN1)
5. DG(15:0/22:5(7Z,10Z,13Z,16Z,19Z)/0:0) + Meadoyl-CoA => Coenzyme A + TG(15:0/22:5(7Z,10Z,13Z,16Z,19Z)/20:3(5Z,8Z,11Z)); catalyst: Diacylglycerol O-acyltransferase 1 (DGAT1)

## Linked pathways
Glycolysis via Dihydroxyacetone phosphate

## References
PMID 18238778, PMID 21873652, PMID 16214399, PMID 8944226, PMID 24549054, PMID 7772607, PMID 14702039, PMID 17974005